2-Oxocarboxylic acid metabolism - Marinitoga piezophila
KEGG pathway mpz01210
Organism: Marinitoga piezophila (Prokaryotes > Bacteria > Thermotogota > Marinitoga)
Derived from the reference map by orthology, which does not show that the pathway is active here.
Class: Pathway map

2-Oxocarboxylic acids, also called 2-oxo acids and alpha-keto acids, are the most elementary set of metabolites that includes pyruvate (2-oxopropanoate), 2-oxobutanoate, oxaloacetate (2-oxosuccinate) and 2-oxoglutarate. This diagram illustrates the architecture of chain extension and modification reaction modules for 2-oxocarboxylic acids. The chain extension module RM001 is a tricarboxylic pathway where acetyl-CoA derived carbon is used to extend the chain length by one. The chain modification modules RM002 (including RM032) and RM033, together with a reductive amination step (RC00006 or RC00036), generate basic and branched-chain amino acids, respectively. The modification module RM030 is used in the biosynthesis of glucosinolates, a class of plant secondary metabolites, for conversion to oxime followed by addition of thio-glucose moiety. Furthermore, the chain extension from 2-oxoadipate to 2-oxosuberate is followed by coenzyme B biosynthesis in methonogenic archaea.

[Citrate cycle, first carbon oxidation, oxaloacetate => 2-oxoglutarate (module M00010, partly present)]
Step 1: Oxaloacetate + Acetyl-CoA => Citrate. Citrate + CoA <=> Acetyl-CoA + H2O + Oxaloacetate (R00351, EC 2.3.3.1). Catalysed by citrate synthase: Marpi_1977.
Step 2: Citrate => Isocitrate. Reaction R01325 then R01900 or R01324. No gene is listed for this step.
Step 3: Isocitrate => 2-Oxoglutarate. Isocitrate + NADP+ <=> Oxalosuccinate + NADPH + H+ (R01899, EC 1.1.1.42). Catalysed by isocitrate dehydrogenase: Marpi_1971. Then: Oxalosuccinate <=> 2-Oxoglutarate + CO2 (R00268, EC 1.1.1.42). Catalysed by isocitrate dehydrogenase: Marpi_1971. Alternatively: Isocitrate + NADP+ <=> 2-Oxoglutarate + CO2 + NADPH + H+ (R00267, EC 1.1.1.42). Catalysed by isocitrate dehydrogenase: Marpi_1971.

[Further reactions]
* 3-Methyl-2-oxobutanoic acid <=> L-Valine. L-Valine + 2-Oxoglutarate <=> 3-Methyl-2-oxobutanoic acid + L-Glutamate (R01214, EC 2.6.1.42). Catalysed by branched-chain amino acid aminotransferase: Marpi_0263.
* (S)-3-Methyl-2-oxopentanoic acid <=> L-Isoleucine. L-Isoleucine + 2-Oxoglutarate <=> (S)-3-Methyl-2-oxopentanoic acid + L-Glutamate (R02199, EC 2.6.1.42). Catalysed by branched-chain amino acid aminotransferase: Marpi_0263.
* N-Acetyl-L-glutamate 5-semialdehyde => N-Acetylornithine. N-Acetylornithine + 2-Oxoglutarate <=> N-Acetyl-L-glutamate 5-semialdehyde + L-Glutamate (R02283, EC 2.6.1.11). Catalysed by acetylornithine/N-succinyldiaminopimelate aminotransferase: Marpi_0579.
* (R)-2-Methylmalate => 2-Methylmaleate. (R)-2-Methylmalate <=> 2-Methylmaleate + H2O (R03896, EC 4.2.1.35). Catalysed by 3-isopropylmalate/(R)-2-methylmalate dehydratase large subunit: Marpi_1976; 3-isopropylmalate/(R)-2-methylmalate dehydratase small subunit: Marpi_1975.
* 2-Methylmaleate => D-erythro-3-Methylmalate. 2-Methylmaleate + H2O <=> D-erythro-3-Methylmalate (R03898, EC 4.2.1.35). Catalysed by 3-isopropylmalate/(R)-2-methylmalate dehydratase large subunit: Marpi_1976; 3-isopropylmalate/(R)-2-methylmalate dehydratase small subunit: Marpi_1975.
* alpha-Isopropylmalate => 2-Isopropylmaleate. alpha-Isopropylmalate <=> 2-Isopropylmaleate + H2O (R03968, EC 4.2.1.33). Catalysed by 3-isopropylmalate/(R)-2-methylmalate dehydratase large subunit: Marpi_1976; 3-isopropylmalate/(R)-2-methylmalate dehydratase small subunit: Marpi_1975.
* 2-Isopropylmaleate => (2R,3S)-3-Isopropylmalate. (2R,3S)-3-Isopropylmalate <=> 2-Isopropylmaleate + H2O (R04001, EC 4.2.1.33). Catalysed by 3-isopropylmalate/(R)-2-methylmalate dehydratase large subunit: Marpi_1976; 3-isopropylmalate/(R)-2-methylmalate dehydratase small subunit: Marpi_1975.
* L-Aspartate => 4-Phospho-L-aspartate. ATP + L-Aspartate <=> ADP + 4-Phospho-L-aspartate (R00480, EC 2.7.2.4). Catalysed by aspartate kinase: Marpi_0580.
* 4-Phospho-L-aspartate => L-Aspartate 4-semialdehyde. L-Aspartate 4-semialdehyde + Orthophosphate + NADP+ <=> 4-Phospho-L-aspartate + NADPH + H+ (R02291, EC 1.2.1.11). Catalysed by aspartate-semialdehyde dehydrogenase: Marpi_0585.
* Links 2-Oxoglutarate + L-Phenylalanine and L-Glutamate + Phenylpyruvate. L-Phenylalanine + 2-Oxoglutarate <=> Phenylpyruvate + L-Glutamate (R00694, EC 2.6.1.1). Catalysed by aspartate aminotransferase: Marpi_0035, Marpi_1929.
* Links 2-Oxoglutarate + L-Tyrosine and L-Glutamate + 3-(4-Hydroxyphenyl)pyruvate. L-Tyrosine + 2-Oxoglutarate <=> 3-(4-Hydroxyphenyl)pyruvate + L-Glutamate (R00734, EC 2.6.1.1). Catalysed by aspartate aminotransferase: Marpi_0035, Marpi_1929.
* 2-Oxoglutarate => Succinyl-CoA. 2 Reduced ferredoxin + Succinyl-CoA + CO2 + 2 H+ <=> 2 Oxidized ferredoxin + 2-Oxoglutarate + CoA (R01197, EC 1.2.7.11, 1.2.7.3). Catalysed by 2-oxoglutarate/2-oxoacid ferredoxin oxidoreductase subunit alpha: Marpi_0156, Marpi_1697; 2-oxoglutarate/2-oxoacid ferredoxin oxidoreductase subunit beta: Marpi_0157, Marpi_1577; 2-oxoglutarate ferredoxin oxidoreductase subunit delta: Marpi_0155, Marpi_1696; 2-oxoglutarate ferredoxin oxidoreductase subunit gamma: Marpi_0158, Marpi_1576.
* 2-Oxoglutarate => Succinyl-CoA. 2-Oxoglutarate + CoA + NAD+ <=> Succinyl-CoA + CO2 + NADH + H+ (R08549, EC 1.2.1.105). Catalysed by dihydrolipoyl dehydrogenase: Marpi_0024.
* 2-Oxoadipate => Glutaryl-CoA. 2-Oxoadipate + CoA + NAD+ <=> Glutaryl-CoA + CO2 + NADH + H+ (R01933, EC 1.2.1.-). Catalysed by dihydrolipoyl dehydrogenase: Marpi_0024.
* 2-Oxoadipate <=> L-2-Aminoadipate. L-2-Aminoadipate + 2-Oxoglutarate <=> 2-Oxoadipate + L-Glutamate (R01939, EC 2.6.1.39). Catalysed by 2-aminoadipate transaminase: Marpi_0150.
* Pyruvate => Acetyl-CoA. Pyruvate + CoA + NAD+ <=> Acetyl-CoA + CO2 + NADH + H+ (R00209, EC 1.2.1.104). Catalysed by dihydrolipoyl dehydrogenase: Marpi_0024.
* Pyruvate => Acetyl-CoA. 2 Reduced ferredoxin + Acetyl-CoA + CO2 + 2 H+ <=> 2 Oxidized ferredoxin + Pyruvate + CoA (R01196, EC 1.2.7.1, 1.2.7.11). Catalysed by pyruvate ferredoxin oxidoreductase alpha subunit: Marpi_1566; pyruvate ferredoxin oxidoreductase beta subunit: Marpi_1567; pyruvate ferredoxin oxidoreductase delta subunit: Marpi_1565; pyruvate ferredoxin oxidoreductase gamma subunit: Marpi_1564; 2-oxoglutarate/2-oxoacid ferredoxin oxidoreductase subunit alpha: Marpi_0156, Marpi_1697; 2-oxoglutarate/2-oxoacid ferredoxin oxidoreductase subunit beta: Marpi_0157, Marpi_1577.
* 3-Methyl-2-oxobutanoic acid => 2-Methylpropanoyl-CoA. 3-Methyl-2-oxobutanoic acid + CoA + NAD+ <=> 2-Methylpropanoyl-CoA + CO2 + NADH + H+ (R01210, EC 1.2.1.25). Catalysed by dihydrolipoyl dehydrogenase: Marpi_0024.
* 2-Oxobutanoate => Propanoyl-CoA. 2 Oxidized ferredoxin + 2-Oxobutanoate + CoA <=> 2 Reduced ferredoxin + Propanoyl-CoA + CO2 + 2 H+ (R01199, EC 1.2.7.1). Catalysed by pyruvate ferredoxin oxidoreductase alpha subunit: Marpi_1566; pyruvate ferredoxin oxidoreductase beta subunit: Marpi_1567; pyruvate ferredoxin oxidoreductase delta subunit: Marpi_1565; pyruvate ferredoxin oxidoreductase gamma subunit: Marpi_1564.
* 2-Oxobutanoate <=> (S)-2-Aminobutanoate. (S)-2-Aminobutanoate + 2-Oxoglutarate <=> 2-Oxobutanoate + L-Glutamate (R10991, EC 2.6.1.42). Catalysed by branched-chain amino acid aminotransferase: Marpi_0263.
* (S)-3-Methyl-2-oxopentanoic acid => (S)-2-Methylbutanoyl-CoA. (S)-3-Methyl-2-oxopentanoic acid + CoA + NAD+ <=> (S)-2-Methylbutanoyl-CoA + CO2 + NADH + H+ (R03171, EC 1.2.1.25). Catalysed by dihydrolipoyl dehydrogenase: Marpi_0024.
* Oxaloacetate <=> L-Aspartate. L-Aspartate + 2-Oxoglutarate <=> Oxaloacetate + L-Glutamate (R00355, EC 2.6.1.1). Catalysed by aspartate aminotransferase: Marpi_0035, Marpi_1929.
* alpha-Isopropylmalate => (2R,3S)-3-Isopropylmalate. (2R,3S)-3-Isopropylmalate <=> alpha-Isopropylmalate (R10170, EC 4.2.1.33). Catalysed by 3-isopropylmalate/(R)-2-methylmalate dehydratase large subunit: Marpi_1976; 3-isopropylmalate/(R)-2-methylmalate dehydratase small subunit: Marpi_1975.
* 4-Methyl-2-oxopentanoate <=> L-Leucine. L-Leucine + 2-Oxoglutarate <=> 4-Methyl-2-oxopentanoate + L-Glutamate (R01090, EC 2.6.1.42). Catalysed by branched-chain amino acid aminotransferase: Marpi_0263.
* 4-Methyl-2-oxopentanoate => 3-Methylbutanoyl-CoA. 4-Methyl-2-oxopentanoate + CoA + NAD+ <=> 3-Methylbutanoyl-CoA + CO2 + NADH + H+ (R01651, EC 1.2.1.25). Catalysed by dihydrolipoyl dehydrogenase: Marpi_0024.
* L-Alanine <=> Pyruvate. L-Alanine + Glyoxylate <=> Pyruvate + Glycine (R00369, EC 2.6.1.-). Catalysed by 2-aminoadipate transaminase: Marpi_0150.
* 2-(2'-Methylthio)ethylmalic acid <=> 3-(2'-Methylthio)ethylmalic acid (R08620, EC 4.2.1.170). Catalysed by 3-isopropylmalate/(R)-2-methylmalate dehydratase large subunit: Marpi_1976.
* Links 2-Oxo-5-methylthiopentanoic acid and Homomethionine. 2-Oxo-5-methylthiopentanoic acid + L-Amino acid <=> Homomethionine + 2-Oxo acid (R08622, EC 2.6.1.-). Catalysed by branched-chain amino acid aminotransferase: Marpi_0263.
* 2-(3'-Methylthio)propylmalic acid <=> 3-(3'-Methylthio)propylmalic acid (R08624, EC 4.2.1.170). Catalysed by 3-isopropylmalate/(R)-2-methylmalate dehydratase large subunit: Marpi_1976.
* Links 2-Oxo-6-methylthiohexanoic acid and Dihomomethionine. 2-Oxo-6-methylthiohexanoic acid + L-Amino acid <=> Dihomomethionine + 2-Oxo acid (R08626, EC 2.6.1.-). Catalysed by branched-chain amino acid aminotransferase: Marpi_0263.
* 2-(4'-Methylthio)butylmalic acid <=> 3-(4'-Methylthio)butylmalic acid (R08628, EC 4.2.1.170). Catalysed by 3-isopropylmalate/(R)-2-methylmalate dehydratase large subunit: Marpi_1976.
* 2-(5'-Methylthio)pentylmalic acid <=> 3-(5'-Methylthio)pentylmalic acid (R08634, EC 4.2.1.170). Catalysed by 3-isopropylmalate/(R)-2-methylmalate dehydratase large subunit: Marpi_1976.
* 2-(6'-Methylthio)hexylmalic acid <=> 3-(6'-Methylthio)hexylmalic acid (R08641, EC 4.2.1.170). Catalysed by 3-isopropylmalate/(R)-2-methylmalate dehydratase large subunit: Marpi_1976.
* 2-(7'-Methylthio)heptylmalic acid <=> 3-(7'-Methylthio)heptylmalic acid (R08645, EC 4.2.1.170). Catalysed by 3-isopropylmalate/(R)-2-methylmalate dehydratase large subunit: Marpi_1976.

[Modules complete in this genome]
* Pyruvate oxidation, pyruvate => acetyl-CoA (M00307)

[Related pathways]
* Citrate cycle (TCA cycle); Arginine biosynthesis; Alanine, aspartate and glutamate metabolism; Glycine, serine and threonine metabolism; Cysteine and methionine metabolism; Valine, leucine and isoleucine biosynthesis; Lysine biosynthesis; Lysine degradation; Pyruvate metabolism; Propanoate metabolism; Methane metabolism
